Transport, extracellular in Enterococcus faecium VAN 219 (part 1 of 2)
Subsystem of AGORA2 Enterococcus faecium VAN 219, a genome-scale metabolic model of Enterococcus faecium VAN 219, version 2.01. It holds 156 reactions and 185 genes.

- 1,2-Diacyl-sn-glycerol (dioctadecanoyl, n-C18:0) [extracellular space] => 1,2-Diacyl-sn-glycerol (dioctadecanoyl, n-C18:0) [cytosol]. 1,2 diacylglycerol transport (extracellular to cytoplasm, n-C18:0), no gene assigned.
- 1,5-Diaminopentane [cytosol] => 1,5-Diaminopentane [extracellular space]. 1,5-Diaminopentane (cadaverine) export, no gene assigned.
- 2-Oxobutanoate [extracellular space] + proton [extracellular space] <=> 2-Oxobutanoate [cytosol] + proton [cytosol]. 2-Oxobutanoate transport via proton symport, reversible, no gene assigned.
- Acetaldehyde [extracellular space] <=> Acetaldehyde [cytosol]. Acetaldehyde Reversible Transport, no gene assigned.
- N-acetyl-D-glucosamine [extracellular space] + proton [extracellular space] => N-acetyl-D-glucosamine [cytosol] + proton [cytosol]. N-acetylglucosamine transport via proton symport irreversible, no gene assigned.
- N-acetyl-D-glucosamine [extracellular space] + Phosphoenolpyruvate [cytosol] => N-acetyl-D-glucosamine 6-phosphate(2-) [cytosol] + Pyruvate [cytosol]. N-Acetyl-D-glucosamine transport via PEP:Pyr PTS (EC 2.7.1.69), encoded by (SKQ_RS07485 or SKQ_RS14545) and (SKQ_RS14545 or SKQ_RS07485) and unknown gene and SKQ_RS14850.
- (R)-Acetoin [extracellular space] <=> (R)-Acetoin [cytosol]. R acetoin diffusion, no gene assigned.
- Acetate [extracellular space] <=> Acetate [cytosol]. acetate transporter, no gene assigned.
- Adenosine [extracellular space] + proton [extracellular space] <=> Adenosine [cytosol] + proton [cytosol]. Adenosine Transport Cnt3, no gene assigned.
- L-alanyl-L-aspartate [extracellular space] + ATP [cytosol] + Water [cytosol] => ADP [cytosol] + L-alanyl-L-aspartate [cytosol] + proton [cytosol] + hydrogenphosphate [cytosol]. L-alanyl-L-aspartate transport via ABC system, encoded by (SKQ_RS06825 or SKQ_RS03715 or SKQ_RS03385) or (SKQ_RS03375 or SKQ_RS03725 or SKQ_RS06815) or (SKQ_RS03710 or SKQ_RS06820 or SKQ_RS03380) or (SKQ_RS03730 or SKQ_RS06800 or SKQ_RS03365).
- L-alanyl-L-glutamine [extracellular space] + ATP [cytosol] + Water [cytosol] => ADP [cytosol] + L-alanyl-L-glutamine [cytosol] + proton [cytosol] + hydrogenphosphate [cytosol]. L-alanyl-L-glutamine transport via ABC system, encoded by (SKQ_RS06825 or SKQ_RS03715 or SKQ_RS03385) or (SKQ_RS03725 or SKQ_RS03375 or SKQ_RS06815) or (SKQ_RS03710 or SKQ_RS06820 or SKQ_RS03380) or (SKQ_RS03730 or SKQ_RS06800 or SKQ_RS03365).
- L-alanyl-L-glutamate [extracellular space] + ATP [cytosol] + Water [cytosol] => ADP [cytosol] + L-alanyl-L-glutamate [cytosol] + proton [cytosol] + hydrogenphosphate [cytosol]. L-alanyl-L-glutamate transport via ABC system, encoded by (SKQ_RS03385 or SKQ_RS06825 or SKQ_RS03715) or (SKQ_RS06815 or SKQ_RS03375 or SKQ_RS03725) or (SKQ_RS03710 or SKQ_RS06820 or SKQ_RS03380) or (SKQ_RS06800 or SKQ_RS03730 or SKQ_RS03365).
- L-alanylglycine [extracellular space] + ATP [cytosol] + Water [cytosol] => ADP [cytosol] + L-alanylglycine [cytosol] + proton [cytosol] + hydrogenphosphate [cytosol]. L-alanylglycine transport via ABC system, encoded by (SKQ_RS06825 or SKQ_RS03715 or SKQ_RS03385) or (SKQ_RS03725 or SKQ_RS03375 or SKQ_RS06815) or (SKQ_RS03380 or SKQ_RS06820 or SKQ_RS03710) or (SKQ_RS03365 or SKQ_RS06800 or SKQ_RS03730).
- L-alanyl-L-histidine [extracellular space] + ATP [cytosol] + Water [cytosol] => ADP [cytosol] + L-alanyl-L-histidine [cytosol] + proton [cytosol] + hydrogenphosphate [cytosol]. L-alanyl-L-histidine transport via ABC system, encoded by (SKQ_RS03715 or SKQ_RS06825 or SKQ_RS03385) or (SKQ_RS03375 or SKQ_RS03725 or SKQ_RS06815) or (SKQ_RS03710 or SKQ_RS06820 or SKQ_RS03380) or (SKQ_RS03365 or SKQ_RS03730 or SKQ_RS06800).
- L-alanyl-L-leucine [extracellular space] + ATP [cytosol] + Water [cytosol] => ADP [cytosol] + L-alanyl-L-leucine [cytosol] + proton [cytosol] + hydrogenphosphate [cytosol]. L-alanyl-L-leucine transport via ABC system, encoded by (SKQ_RS03385 or SKQ_RS06825 or SKQ_RS03715) or (SKQ_RS06815 or SKQ_RS03375 or SKQ_RS03725) or (SKQ_RS03380 or SKQ_RS06820 or SKQ_RS03710) or (SKQ_RS03365 or SKQ_RS06800 or SKQ_RS03730).
- L-alanine [extracellular space] <=> L-alanine [cytosol]. Transport of Alanine via Pat4, encoded by 1157466.3.163.peg or 1157466.3.299.peg or 1157466.3.1103.peg.
- L-alanyl-L-threonine [extracellular space] + ATP [cytosol] + Water [cytosol] => ADP [cytosol] + L-alanyl-L-threonine [cytosol] + proton [cytosol] + hydrogenphosphate [cytosol]. L-alanyl-L-threonine transport via ABC system, encoded by (SKQ_RS06825 or SKQ_RS03715 or SKQ_RS03385) or (SKQ_RS03725 or SKQ_RS03375 or SKQ_RS06815) or (SKQ_RS06820 or SKQ_RS03710 or SKQ_RS03380) or (SKQ_RS06800 or SKQ_RS03730 or SKQ_RS03365).
- Arbutin [extracellular space] + Phosphoenolpyruvate [cytosol] => Arbutin 6-phosphate [cytosol] + Pyruvate [cytosol]. arbutin transport via PEP:Pyr PTS, encoded by (SKQ_RS15845 or SKQ_RS09840 or SKQ_RS08655 or SKQ_RS04715) and (SKQ_RS15845 or SKQ_RS09840 or SKQ_RS08655 or SKQ_RS04715) and SKQ_RS14850 and unknown gene and (SKQ_RS08655 or SKQ_RS04715 or SKQ_RS15845 or SKQ_RS09840).
- L-arabinose [extracellular space] + ATP [cytosol] + Water [cytosol] => ADP [cytosol] + L-arabinose [cytosol] + proton [cytosol] + hydrogenphosphate [cytosol]. L-arabinose transport via ABC system (EC 3.6.3.17), encoded by (SKQ_RS05660 and SKQ_RS05665 and SKQ_RS05670) or SKQ_RS06875 or SKQ_RS13460 or SKQ_RS13455 or SKQ_RS13450.
- L-arabinose [extracellular space] + proton [extracellular space] <=> L-arabinose [cytosol] + proton [cytosol]. L-arabinose transport via proton symport, encoded by SKQ_RS06510.
- L-arginine [extracellular space] + proton [extracellular space] => L-arginine [cytosol] + proton [cytosol]. L arginine transport in via proton symport, no gene assigned.
- L-arginine [extracellular space] + Ornithine [cytosol] <=> L-arginine [cytosol] + Ornithine [extracellular space]. Y+Lat2 Utilized Transport, encoded by 1157466.3.1010.peg or 1157466.3.1113.peg or 1157466.3.2187.peg.
- Arsenobetaine [extracellular space] + ATP [cytosol] + Water [cytosol] => ADP [cytosol] + Arsenobetaine [cytosol] + proton [cytosol] + hydrogenphosphate [cytosol]. arsenobetaine transport in via ABC system, encoded by SKQ_RS06305 and SKQ_RS06305 and SKQ_RS06300.
- ATP [cytosol] + Biotin [extracellular space] + Water [cytosol] => ADP [cytosol] + Biotin [cytosol] + proton [cytosol] + hydrogenphosphate [cytosol]. Biotin transport via ABC system, encoded by 1157466.3.142_16.peg.
- calcium(2+) [extracellular space] + proton [cytosol] => calcium(2+) [cytosol] + proton [extracellular space]. Calcium transport via proton antiport, irreversible, no gene assigned.
- ATP [cytosol] + Cadmium [cytosol] + Water [cytosol] => ADP [cytosol] + Cadmium [extracellular space] + proton [cytosol] + hydrogenphosphate [cytosol]. cadmium transport out via ABC system (EC 3.6.3.3, 3.6.3.46), encoded by SKQ_RS10140 or SKQ_RS13310 or SKQ_RS10165 or SKQ_RS14710 or SKQ_RS10170.
- Cadmium [cytosol] + proton [extracellular space] + potassium [extracellular space] <=> Cadmium [extracellular space] + proton [cytosol] + potassium [cytosol]. cadmium transport out via antiport, reversible, encoded by SKQ_RS14945.
- potassium [extracellular space] <=> potassium [cytosol]. potassium transport via uniport reversible (facilitated diffusion), no gene assigned.
- proton [extracellular space] + potassium [cytosol] => proton [cytosol] + potassium [extracellular space]. potassium proton antiporter irreversible, encoded by (SKQ_RS06655 or SKQ_RS09395) or SKQ_RS14965.
- proton [extracellular space] + potassium [extracellular space] + Zinc [cytosol] <=> proton [cytosol] + potassium [cytosol] + Zinc [extracellular space]. Zinc transport out via antiport, encoded by SKQ_RS14945.
- ATP [cytosol] + Water [cytosol] + Zinc [extracellular space] => ADP [cytosol] + proton [cytosol] + hydrogenphosphate [cytosol] + Zinc [cytosol]. zinc transport via ABC system (EC 3.6.3.5), encoded by SKQ_RS07685 and SKQ_RS07690 and SKQ_RS07680.
- cellobiose [extracellular space] + Phosphoenolpyruvate [cytosol] => 6-Phospho-beta-D-glucosyl-(1,4)-D-glucose [cytosol] + Pyruvate [cytosol]. cellobiose transport via PEPPyr PTS, encoded by ((SKQ_RS07455 or SKQ_RS05635 or SKQ_RS06415 or SKQ_RS10370 or SKQ_RS14200 or SKQ_RS08670 or SKQ_RS04495 or SKQ_RS14530 or SKQ_RS04515 or SKQ_RS15180) and (SKQ_RS04510 or SKQ_RS05625 or SKQ_RS15185)) or (SKQ_RS09660 or SKQ_RS05615 or SKQ_RS04505 or SKQ_RS15190).
- ATP [cytosol] + L-cysteinylglycine [extracellular space] + Water [cytosol] => ADP [cytosol] + L-cysteinylglycine [cytosol] + proton [cytosol] + hydrogenphosphate [cytosol]. L-cysteinylglycine transport via ABC system, encoded by (SKQ_RS03385 or SKQ_RS03715 or SKQ_RS06825) or (SKQ_RS06815 or SKQ_RS03375 or SKQ_RS03725) or (SKQ_RS03380 or SKQ_RS06820 or SKQ_RS03710) or (SKQ_RS06800 or SKQ_RS03730 or SKQ_RS03365).
- ATP [cytosol] + Choline [extracellular space] + Water [cytosol] => ADP [cytosol] + Choline [cytosol] + proton [cytosol] + hydrogenphosphate [cytosol]. choline transport via ABC system, encoded by SKQ_RS04160 and SKQ_RS04155 and SKQ_RS04150 and SKQ_RS04145.
- Choline [extracellular space] + proton [extracellular space] <=> Choline [cytosol] + proton [cytosol]. choline transport via proton symport, reversible, encoded by SKQ_RS07230 or SKQ_RS06665.
- ATP [cytosol] + Choline sulfate [extracellular space] + Water [cytosol] => ADP [cytosol] + Choline sulfate [cytosol] + proton [cytosol] + hydrogenphosphate [cytosol]. Choline ABC transport, encoded by SKQ_RS04160 and SKQ_RS04155 and SKQ_RS04145 and SKQ_RS04150.
- Carbon dioxide [extracellular space] <=> Carbon dioxide [cytosol]. CO2 Transporter via Diffusion, no gene assigned.
- Co2+ [cytosol] <=> Co2+ [extracellular space]. cobalt transport in/out via permease (no H+), encoded by SKQ_RS15310.
- ATP [cytosol] + L-Carnitine [extracellular space] + Water [cytosol] => ADP [cytosol] + L-Carnitine [cytosol] + proton [cytosol] + hydrogenphosphate [cytosol]. L-carnitine transport via ABC system, encoded by SKQ_RS04160 and SKQ_RS04150 and SKQ_RS04155 and SKQ_RS04145.
- ATP [cytosol] + crotonobetaine [extracellular space] + Water [cytosol] => ADP [cytosol] + crotonobetaine [cytosol] + proton [cytosol] + hydrogenphosphate [cytosol]. Crotono-betaine ABC transport, encoded by SKQ_RS06305 and SKQ_RS06300 and SKQ_RS06305.
- D-alanine [extracellular space] + proton [extracellular space] <=> D-alanine [cytosol] + proton [cytosol]. D-Alanine Transport via Proton Symport, encoded by (SKQ_RS03955 or SKQ_RS04570) or ((SKQ_RS03955 or SKQ_RS04570) and unknown gene).
- ATP [cytosol] + Gemcitabine [extracellular space] + Water [cytosol] => ADP [cytosol] + Gemcitabine [cytosol] + proton [cytosol] + hydrogenphosphate [cytosol]. Gemcitabine (2,2-difluorodeoxycytidine) Purine nucleoside ABC transporter, no gene assigned.
- 2,2-Difluorodeoxyuridine [cytosol] => 2,2-Difluorodeoxyuridine [extracellular space]. 2,2-Difluorodeoxyuridine export, no gene assigned.
- L-dopa [extracellular space] + Dopamine [cytosol] <=> L-dopa [cytosol] + Dopamine [extracellular space]. L-Dopa/Dopamine antiport, encoded by 1157466.3.298.peg or 1157466.3.363.peg.
- L-dopa [extracellular space] + Dopamine [cytosol] + proton [cytosol] + Sodium [extracellular space] <=> L-dopa [cytosol] + Dopamine [extracellular space] + proton [extracellular space] + Sodium [cytosol]. L-Dopa/Dopamine antiport via Na+ and proton, encoded by 1157466.3.364.peg.
- ATP [cytosol] + 2-deoxy-D-ribose [extracellular space] + Water [cytosol] => ADP [cytosol] + 2-deoxy-D-ribose [cytosol] + proton [cytosol] + hydrogenphosphate [cytosol]. Deoxyribose transport via ABC system, encoded by unknown gene and SKQ_RS05060 and unknown genes.
- proton [extracellular space] + D-serine [extracellular space] <=> proton [cytosol] + D-serine [cytosol]. d_Serine transport via proton symport, encoded by SKQ_RS03955 or SKQ_RS04570.
- proton [extracellular space] + D-lactate [extracellular space] <=> proton [cytosol] + D-lactate [cytosol]. D-Lactate Transport via Proton Symport, no gene assigned.
- Ethanol [extracellular space] + proton [extracellular space] <=> Ethanol [cytosol] + proton [cytosol]. ethanol reversible transport via proton symport, no gene assigned.
- ATP [cytosol] + Fe2+ [extracellular space] + Water [cytosol] => ADP [cytosol] + Fe2+ [cytosol] + proton [cytosol] + hydrogenphosphate [cytosol]. iron (II) transport via ABC system, encoded by SKQ_RS06285.
- ATP [cytosol] + Fe3+ [extracellular space] + Water [cytosol] => ADP [cytosol] + Fe3+ [cytosol] + proton [cytosol] + hydrogenphosphate [cytosol]. iron (III) transport via ABC system (EC 3.6.3.30), no gene assigned.
- ATP [cytosol] + Ferrichrome [extracellular space] + Water [cytosol] => ADP [cytosol] + Ferrichrome [cytosol] + proton [cytosol] + hydrogenphosphate [cytosol]. Ferrichrome transport via ABC module, encoded by SKQ_RS03775 and SKQ_RS03765 and SKQ_RS03780.
- Formate [extracellular space] + proton [extracellular space] <=> Formate [cytosol] + proton [cytosol]. formate transport in via proton symport, encoded by SKQ_RS03865.
- D-Fructose [extracellular space] + Phosphoenolpyruvate [cytosol] => D-Fructose 1-phosphate [cytosol] + Pyruvate [cytosol]. D-fructose transport via PEP:Pyr PTS, encoded by unknown gene and (SKQ_RS11125 or SKQ_RS07395 or SKQ_RS15615 or SKQ_RS11970 or SKQ_RS07390) and (SKQ_RS15615 or SKQ_RS11125 or SKQ_RS15620 or SKQ_RS07385) and SKQ_RS14850 and (SKQ_RS15615 or SKQ_RS11125 or SKQ_RS07395).
- D-Fructose [extracellular space] <=> D-Fructose [cytosol]. Transport of D-Fructose via Uniport, no gene assigned.
- galactitol [extracellular space] + Phosphoenolpyruvate [cytosol] => Galactitol 1-phosphate [cytosol] + Pyruvate [cytosol]. Galactitol transport via PEP:Pyr PTS, encoded by unknown gene and SKQ_RS14235 and SKQ_RS14240 and SKQ_RS14245 and SKQ_RS14850.
- ATP [cytosol] + D-Galactose [extracellular space] + Water [cytosol] => ADP [cytosol] + D-Galactose [cytosol] + proton [cytosol] + hydrogenphosphate [cytosol]. D-galactose transport via ABC system (EC 3.6.3.17), no gene assigned.
- D-Galactose [extracellular space] <=> D-Galactose [cytosol]. Galactose Transport (Uniport), no gene assigned.
- D-Galactose [extracellular space] + 2 proton [extracellular space] => D-Galactose [cytosol] + 2 proton [cytosol]. D-Galactose Transport via Proton Symport, encoded by SKQ_RS06510.
- D-Glucosamine [extracellular space] + Phosphoenolpyruvate [cytosol] => D-Glucosamine 6-phosphate [cytosol] + Pyruvate [cytosol]. D-glucosamine transport via PEP:Pyr PTS, encoded by unknown gene and SKQ_RS14850.
- ATP [cytosol] + gamma-butyrobetaine [extracellular space] + Water [cytosol] => ADP [cytosol] + gamma-butyrobetaine [cytosol] + proton [cytosol] + hydrogenphosphate [cytosol]. gbbtn[c] ABC transport, encoded by SKQ_RS06305 and SKQ_RS06305 and SKQ_RS06300.
- ATP [cytosol] + D-glucose [extracellular space] + Water [cytosol] => ADP [cytosol] + D-glucose [cytosol] + proton [cytosol] + hydrogenphosphate [cytosol]. D-glucose transport via ABC system (EC 3.6.3.17), encoded by (SKQ_RS05665 and SKQ_RS05670 and SKQ_RS05660) or SKQ_RS06875.
- D-glucose [extracellular space] + Phosphoenolpyruvate [cytosol] => D-Glucose 6-phosphate [cytosol] + Pyruvate [cytosol]. D-glucose transport via PEP:Pyr PTS, encoded by unknown genes and SKQ_RS14850 and unknown genes or (SKQ_RS04905 and SKQ_RS04905).
- ATP [cytosol] + L-glutamine [extracellular space] + Water [cytosol] => ADP [cytosol] + L-glutamine [cytosol] + proton [cytosol] + hydrogenphosphate [cytosol]. L-glutamine transport via ABC system (EC 3.6.3.21), encoded by SKQ_RS13145 and unknown gene and SKQ_RS10955.
- 4-Aminobutanoate [cytosol] + L-glutamate [extracellular space] <=> 4-Aminobutanoate [extracellular space] + L-glutamate [cytosol]. 4-aminobutyrate/glutamate antiport, encoded by SKQ_RS12310.
- ATP [cytosol] + Glycyl-L-asparagine [extracellular space] + Water [cytosol] => ADP [cytosol] + Glycyl-L-asparagine [cytosol] + proton [cytosol] + hydrogenphosphate [cytosol]. Glycyl-L-asparagine transport via ABC system, encoded by (SKQ_RS06825 or SKQ_RS03715 or SKQ_RS03385) or (SKQ_RS03725 or SKQ_RS03375 or SKQ_RS06815) or (SKQ_RS06820 or SKQ_RS03710 or SKQ_RS03380) or (SKQ_RS03365 or SKQ_RS06800 or SKQ_RS03730).
- ATP [cytosol] + Glycyl-L-aspartate [extracellular space] + Water [cytosol] => ADP [cytosol] + Glycyl-L-aspartate [cytosol] + proton [cytosol] + hydrogenphosphate [cytosol]. Glycyl-L-aspartate transport via ABC system, encoded by (SKQ_RS03385 or SKQ_RS06825 or SKQ_RS03715) or (SKQ_RS06815 or SKQ_RS03725 or SKQ_RS03375) or (SKQ_RS03710 or SKQ_RS06820 or SKQ_RS03380) or (SKQ_RS06800 or SKQ_RS03730 or SKQ_RS03365).
- ATP [cytosol] + glycine betaine [extracellular space] + Water [cytosol] => ADP [cytosol] + glycine betaine [cytosol] + proton [cytosol] + hydrogenphosphate [cytosol]. Glycine betaine transport via ABC system, encoded by (SKQ_RS06305 and SKQ_RS06300 and SKQ_RS06305) or SKQ_RS13725 or SKQ_RS13730 or SKQ_RS06300.
- ATP [cytosol] + Gly-Cys [extracellular space] + Water [cytosol] => ADP [cytosol] + Gly-Cys [cytosol] + proton [cytosol] + hydrogenphosphate [cytosol]. Gly-Cys ABC transporter, encoded by (SKQ_RS03385 or SKQ_RS06825 or SKQ_RS03715) or (SKQ_RS03375 or SKQ_RS03725 or SKQ_RS06815) or (SKQ_RS03710 or SKQ_RS06820 or SKQ_RS03380) or (SKQ_RS06800 or SKQ_RS03730 or SKQ_RS03365).
- Glycerol [cytosol] <=> Glycerol [extracellular space]. Glycerol Transport via Channel, encoded by SKQ_RS04760 or SKQ_RS03820.
- ATP [cytosol] + Glycyl-L-glutamine [extracellular space] + Water [cytosol] => ADP [cytosol] + Glycyl-L-glutamine [cytosol] + proton [cytosol] + hydrogenphosphate [cytosol]. Glycyl-L-glutamine transport via ABC system, encoded by (SKQ_RS06825 or SKQ_RS03715 or SKQ_RS03385) or (SKQ_RS03375 or SKQ_RS03725 or SKQ_RS06815) or (SKQ_RS03380 or SKQ_RS06820 or SKQ_RS03710) or (SKQ_RS03730 or SKQ_RS06800 or SKQ_RS03365).
- ATP [cytosol] + Glycyl-L-glutamate [extracellular space] + Water [cytosol] => ADP [cytosol] + Glycyl-L-glutamate [cytosol] + proton [cytosol] + hydrogenphosphate [cytosol]. Glycyl-L-glutamate transport via ABC system, encoded by (SKQ_RS03385 or SKQ_RS03715 or SKQ_RS06825) or (SKQ_RS03375 or SKQ_RS03725 or SKQ_RS06815) or (SKQ_RS06820 or SKQ_RS03710 or SKQ_RS03380) or (SKQ_RS03730 or SKQ_RS06800 or SKQ_RS03365).
- Glycylleucine [extracellular space] + proton [extracellular space] => Glycylleucine [cytosol] + proton [cytosol]. Transport of Glycylleucine by the Apical Pept1 Amino Acid Transporters, encoded by (SKQ_RS03385 or SKQ_RS03715 or SKQ_RS06825) or (SKQ_RS03725 or SKQ_RS03375 or SKQ_RS06815) or (SKQ_RS06820 or SKQ_RS03710 or SKQ_RS03380) or (SKQ_RS03730 or SKQ_RS06800 or SKQ_RS03365).
- ATP [cytosol] + Glycyl-L-methionine [extracellular space] + Water [cytosol] => ADP [cytosol] + Glycyl-L-methionine [cytosol] + proton [cytosol] + hydrogenphosphate [cytosol]. Glycyl-L-methionine transport via ABC system, encoded by (SKQ_RS03385 or SKQ_RS03715 or SKQ_RS06825) or (SKQ_RS03725 or SKQ_RS03375 or SKQ_RS06815) or (SKQ_RS03380 or SKQ_RS03710 or SKQ_RS06820) or (SKQ_RS03730 or SKQ_RS06800 or SKQ_RS03365).